One subsystem of pfal_Schizont (Chenmengpin/computational-biology), a genome-scale metabolic model of Plasmodium falciparum 3D7: 18 reactions and 8 genes.

reaction | equation | compartment | EC | gene rule | PMID
adenosylhomocysteinase | S-Adenosyl-L-homocysteine + H2O → Adenosine + L-Homocysteine | cytosol | 3.3.1.1 | SAHH | -
Adenosine deaminase | Adenosine + H+ + H2O → Inosine + Ammonium | cytosol | 3.5.4.4 | ADA | -
purine-nucleoside phosphorylase (Inosine) | Inosine + Phosphate ⇌ Hypoxanthine + alpha-D-Ribose1-phosphate | cytosol | 2.4.2.1, 2.4.2.15 | PNP | -
purine-nucleoside phosphorylase (5MTI) | 5-Methylthioinosine + Phosphate ⇌ 5-Methylthio-5-deoxy-D-ribose1-phosphate + Hypoxanthine | cytosol | 2.4.2.1 | PNP | -
purine-nucleoside phosphorylase | Deoxyinosine + Phosphate ⇌ 2-Deoxy-D-ribose1-phosphate + Hypoxanthine | cytosol | 2.4.2.1, 2.4.2.4 | PNP | -
purine-nucleoside phosphorylase (Deoxyguanosine) | Deoxyguanosine + Phosphate ⇌ 2-Deoxy-D-ribose1-phosphate + Guanine | cytosol | 2.4.2.1, 2.4.2.4 | PNP | -
purine-nucleoside phosphorylase | Deoxyadenosine + Phosphate ⇌ 2-Deoxy-D-ribose1-phosphate + Adenine | cytosol | 2.4.2.1 | PNP | -
purine-nucleoside phosphorylase (Guanosine) | Guanosine + Phosphate ⇌ Guanine + alpha-D-Ribose1-phosphate | cytosol | 2.4.2.1, 2.4.2.15 | PNP | -
pyrimidine-nucleoside phosphorylase (uracil) | Phosphate + Uridine ⇌ alpha-D-Ribose1-phosphate + Uracil | cytosol | 2.4.2.2, 2.4.2.3 | PNP | -
aspartate carbamoyltransferase | L-Aspartate + Carbamoylphosphate → N-Carbamoyl-L-aspartate + H+ + Phosphate | cytosol | 2.1.3.2 | ATCase | -
Deoxyadenosine deaminase | Deoxyadenosine + H+ + H2O → Deoxyinosine + Ammonium | cytosol | 3.5.4.4 | ADA | -
methionine adenosyltransferase | ATP + H2O + L-Methionine → S-Adenosyl-L-methionine + Phosphate + Diphosphate | cytosol | 2.5.1.6 | SAMS | -
adenosylmethionine decarboxylase | S-Adenosyl-L-methionine + H+ → S-Adenosylmethioninamine + CO2 | cytosol | 4.1.1.50 | AdoMetDC/ODC | -
spermidine synthase | S-Adenosylmethioninamine + Putrescine → 5-Methylthioadenosine + H+ + Spermidine | cytosol | 2.5.1.16 | SPDS | -
methylthioadenosine deaminase | 5-Methylthioadenosine + H+ + H2O → 5-Methylthioinosine + Ammonium | cytosol | - | ADA | -
spermine synthase | S-Adenosylmethioninamine + Spermidine → 5-Methylthioadenosine + H+ + Spermine | cytosol | 2.5.1.16, 2.5.1.22 | SPDS | -
Ornithine Decarboxylase | H+ + Ornithine → CO2 + Putrescine | cytosol | 4.1.1.17 | AdoMetDC/ODC | -
Phosphoethanolamine methyltransferase (golgi) | 3 S-Adenosyl-L-methionine + Ethanolaminephosphate → 3 S-Adenosyl-L-homocysteine + Cholinephosphate + 3 H+ | Golgi | - | PMT | -

Subsystem: Methionine and Polyamine metabolism